Enterococcus faecalis (RamanLab/Metabolic-Modelling-of-the-ISS-Microbiome): Glutathione metabolism
Organism: Enterococcus faecalis
4 reactions and 4 genes.
The model file names no subsystems; reactions are grouped by the subsystem or pathway that their identifiers have in BiGG, VMH, KEGG or MetaCyc, so a group may be only a fragment of its pathway.

1. L-cysteinylglycine dipeptidase (rxn00650_c0), EC 3.4.11.1, 3.4.11.23, 3.4.13.-, 3.4.13.18, 3.4.11.2
   H2O + Cys-Gly <-> Glycine + L-Cysteine  (cytosol)
   Genes: EA81_RS08025 or EA81_RS02810

2. gamma-L-Glutamyl-L-cysteine:glycine ligase (ADP-forming) (rxn00351_c0), EC 6.3.2.3
   ATP + Glycine + gamma-Glutamylcysteine -> ADP + Phosphate + GSH + H+  (cytosol)
   Genes: EA81_RS11310

3. glutathione:NADP+ oxidoreductase (rxn00086_c0), EC 1.6.4.2, 1.8.1.7
   NADP + 2 GSH <-> NADPH + H+ + Oxidized glutathione  (cytosol)
   Genes: EA81_RS12135

4. L-Glutamate:L-cysteine gamma-ligase (ADP-forming) (rxn00646_c0), EC 6.3.2.2
   ATP + L-Glutamate + L-Cysteine -> ADP + Phosphate + H+ + gamma-Glutamylcysteine  (cytosol)
   Genes: EA81_RS11310

Genes: EA81_RS11310, EA81_RS08025, EA81_RS02810, EA81_RS12135